Benzoate degradation in an organism or community that the file does not name
Subsystem of gapfilled_cpd00067_c0 (C-CoMP-STC/GEM-mit1002), a genome-scale metabolic model of an organism or community that the file does not name. It holds 8 reactions and 6 genes.
The model file names no subsystems; reactions are grouped by the subsystem or pathway that their identifiers have in BiGG, VMH, KEGG or MetaCyc, so a group may be only a fragment of its pathway.

1. 2-hydroxymuconate-semialdehyde formylhydrolase, EC 3.7.1.9
   Formate + H+ + Oxopent-4-enoate <-> H2O + 2-Hydroxymuconic semialdehyde  (cytosol)
   Genes: 2015

2. 4-Carboxymethylbut-3-en-4-olide enol-lactonohydrolase, EC 3.1.1.24
   H2O + 3-oxoadipate-enol-lactone -> H+ + 3-Oxoadipate  (cytosol)
   Genes: 3757 or 231

3. Succinyl-CoA:3-oxoadipate CoA-transferase, EC 2.8.3.6
   5 H+ + Succinyl-CoA + 3-Oxoadipate <-> Succinate + 3-Oxoadipyl-CoA  (cytosol)
   Genes: 1921 or 1922

4. benzoate 1,2-dioxygenase, EC 1.14.12.10
   NADH + O2 + H+ + Benzoate -> NAD + cis-1,2-dihydroxybenzoate  (cytosol)

5. (1R,6S)-1,6-dihydroxycyclohexa-2,4-diene-1-carboxylate:NAD+ oxidoreductase (decarboxylating), EC 1.3.1.25
   NAD + cis-1,2-dihydroxybenzoate -> NADH + CO2 + Catechol  (cytosol)

6. Catechol:oxygen 2,3-oxidoreductase(decyclizing), EC 1.13.11.2
   O2 + Catechol -> H+ + 2-Hydroxymuconic semialdehyde  (cytosol)
   Genes: 2013

7. Catechol:oxygen 1,2-oxidoreductase(decyclizing), EC 1.13.11.1
   O2 + Catechol -> 2 H+ + cis,cis-Muconate  (cytosol)

8. Glutaconyl-1-CoA carboxy-lyase, EC 4.1.1.70, 7.2.4.e
   H+ + Glutaconyl-1-CoA -> CO2 + Crotonyl-CoA  (cytosol)

Genes: 2013, 1921, 1922, 2015, 3757, 231